One subsystem of Pseudomonas putida KT2440 (matthiaskoenig/cy3sbml), a genome-scale metabolic model of Pseudomonas putida KT2440: 5 reactions.
The model file names no subsystems; reactions are grouped by the subsystem or pathway that their identifiers have in BiGG, VMH, KEGG or MetaCyc, so a group may be only a fragment of its pathway.

1. Maleate cis trans isomerase, EC 5.2.1.1
   Maleate ⇌ Fumarate  (cytosol)

2. Nicotinic acid 6 Hydroxylase
   0.5 O2 + Nicotinate → 6-Hydroxynicotinate  (cytosol)

3. 6 hydroxynicotinic acid monooxygenase, EC 1.14.13.114
   2 H+ + O2 + Nicotinamide adenine dinucleotide - reduced + 6-Hydroxynicotinate → H2O + CO2 + 2,5-Dihydroxypyridine + Nicotinamide adenine dinucleotide  (cytosol)

4. 2 5 dihydroxypyridine dioxygenase, EC 1.13.11.9
   2,5-Dihydroxypyridine + O2 → H+ + N-Formyl maleamic acid  (cytosol)

5. N Formyl maleate deformylase, EC 3.5.1.106
   H2O + N-Formyl maleamic acid → H+ + Formate + Maleamate  (cytosol)

Subsystem: Aromatic Compounds Degradation, Nicotinic acid pathway